One subsystem of The Consensus Genome-Scale Metabolic Model of Yeast (hongzhonglu/digital_cell_course), a genome-scale metabolic model of Saccharomyces cerevisiae S288C: 37 reactions and 16 genes.

1. acyl-CoA:sterol acyltransferase (oleoyl-CoA:episterol), ER membrane, EC 2.3.1.26
   oleoyl-CoA + episterol ⇌ coenzyme A + episteryl oleate  (endoplasmic reticulum membrane)
   Genes: ARE1
   Evidence: PMID 10672016

2. acyl-CoA:sterol acyltransferase (oleoyl-CoA:ergosterol), ER membrane, EC 2.3.1.26
   oleoyl-CoA + ergosterol → coenzyme A + ergosteryl oleate  (endoplasmic reticulum membrane)
   Genes: ARE1 or ARE2
   Evidence: PMID 10672016
   MetaNetX MNXR119161
   Note: rxnDirection curated (PR #227)

3. acyl-CoA:sterol acyltransferase (oleoyl-CoA:fecosterol), ER membrane, EC 2.3.1.26
   oleoyl-CoA + fecosterol ⇌ coenzyme A + fecosteryl oleate  (endoplasmic reticulum membrane)
   Genes: ARE1
   Evidence: PMID 10672016

4. acyl-CoA:sterol acyltransferase (oleoyl-CoA:lanosterol), ER membrane, EC 2.3.1.26
   oleoyl-CoA + lanosterol → coenzyme A + lanosteryl oleate  (endoplasmic reticulum membrane)
   Genes: ARE1
   Evidence: PMID 10672016
   MetaNetX MNXR119159
   Note: rxnDirection curated (PR #227)

5. acyl-CoA:sterol acyltransferase (oleoyl-CoA:zymosterol), ER membrane, EC 2.3.1.26
   oleoyl-CoA + zymosterol ⇌ coenzyme A + zymosteryl oleate  (endoplasmic reticulum membrane)
   Genes: ARE1
   Evidence: PMID 10672016

6. acyl-CoA:sterol acyltransferase (palmitoleoyl-CoA:episterol), ER membrane, EC 2.3.1.26
   palmitoleoyl-CoA(4-) + episterol ⇌ coenzyme A + episteryl palmitoleate  (endoplasmic reticulum membrane)
   Genes: ARE1
   Evidence: PMID 10672016

7. acyl-CoA:sterol acyltransferase (palmitoleoyl-CoA:ergosterol), ER membrane, EC 2.3.1.26
   palmitoleoyl-CoA(4-) + ergosterol ⇌ coenzyme A + ergosteryl palmitoleate  (endoplasmic reticulum membrane)
   Genes: ARE1 or ARE2
   Evidence: PMID 10672016

8. acyl-CoA:sterol acyltransferase (palmitoleoyl-CoA:fecosterol), ER membrane, EC 2.3.1.26
   palmitoleoyl-CoA(4-) + fecosterol ⇌ coenzyme A + fecosteryl palmitoleate  (endoplasmic reticulum membrane)
   Genes: ARE1
   Evidence: PMID 10672016

9. acyl-CoA:sterol acyltransferase (palmitoleoyl-CoA:lanosterol), ER membrane, EC 2.3.1.26
   palmitoleoyl-CoA(4-) + lanosterol ⇌ coenzyme A + lanosteryl palmitoleate  (endoplasmic reticulum membrane)
   Genes: ARE1
   Evidence: PMID 10672016

10. acyl-CoA:sterol acyltransferase (palmitoleoyl-CoA:zymosterol), ER membrane, EC 2.3.1.26
   palmitoleoyl-CoA(4-) + zymosterol ⇌ coenzyme A + zymosteryl palmitoleate  (endoplasmic reticulum membrane)
   Genes: ARE1
   Evidence: PMID 10672016

11. C-5 sterol desaturase, EC 1.14.19.20
   episterol + H+ + NADPH + oxygen → ergosta-5,7,24(28)-trien-3beta-ol + 2 H2O + NADP(+)  (cytoplasm)
   Genes: ERG3
   MetaNetX MNXR126641

12. C-3 sterol dehydrogenase, EC 1.1.1.170
   NADP(+) + zymosterol intermediate 1c → carbon dioxide + NADPH + zymosterol intermediate 2  (cytoplasm)
   Genes: ERG26
   Evidence: PMID 22194828
   Note: model.S(601,210) curated (PR #222)

13. C-3 sterol keto reductase (zymosterol), EC 1.1.1.270
   H+ + NADPH + zymosterol intermediate 2 → NADP(+) + zymosterol  (cytoplasm)
   Genes: ERG27
   MetaNetX MNXR123719

14. S-adenosyl-methionine delta-24-sterol-c-methyltransferase, EC 2.1.1.41
   S-adenosyl-L-methionine + zymosterol → fecosterol + H+ + S-adenosyl-L-homocysteine  (cytoplasm)
   Genes: ERG6
   KEGG R04427; MetaNetX MNXR104270

15. cholestenol delta-isomerase, lumped reaction
   oxygen + S-adenosyl-L-methionine + zymosterol → ergosta-5,7,22,24(28)-tetraen-3beta-ol + H+ + 2 H2O + S-adenosyl-L-homocysteine  (cytoplasm)
   MetaNetX MNXR96688

16. C-s24 sterol reductase, EC 1.3.1.71
   ergosta-5,7,22,24(28)-tetraen-3beta-ol + H+ + NADPH → ergosterol + NADP(+)  (endoplasmic reticulum)
   Genes: ERG4
   KEGG R05641; MetaNetX MNXR96407

17. lanosterol synthase, EC 5.4.99.7
   (S)-2,3-epoxysqualene → lanosterol  (cytoplasm)
   Genes: ERG7
   KEGG R03199; MetaNetX MNXR101117

18. cytochrome P450 lanosterol 14-alpha-demethylase (NADP), EC 1.14.13.70, 1.6.2.4
   2 H+ + lanosterol + 3 NADPH + 3 oxygen → 4,4-dimethyl-5alpha-cholesta-8,14,24-trien-3beta-ol + formate + 4 H2O + 3 NADP(+)  (cytoplasm)
   Genes: ERG11 and NCP1
   Evidence: PMID 10622712
   KEGG R05640; MetaNetX MNXR109729

19. C-14 sterol reductase, EC 1.3.1.70
   4,4-dimethyl-5alpha-cholesta-8,14,24-trien-3beta-ol + H+ + NADPH → 14-demethyllanosterol + NADP(+)  (cytoplasm)
   Genes: ERG24
   KEGG R05639; MetaNetX MNXR109728

20. C-4 sterol methyl oxidase (4,4-dimethylzymosterol), EC 1.14.13.72
   14-demethyllanosterol [cytoplasm] + 5 H+ [cytoplasm] + 3 oxygen [cytoplasm] + 6 Ferrocytochrome b5 [endoplasmic reticulum membrane] → 4beta-methylzymosterol-4alpha-carboxylic acid [cytoplasm] + 4 H2O [cytoplasm] + 6 Ferricytochrome b5 [endoplasmic reticulum membrane]
   Genes: ERG25
   KEGG R07509; MetaNetX MNXR111130
   Note: model.S(601,217) curated (PR #222)

21. C-3 sterol dehydrogenase (4-methylzymosterol), EC 1.1.1.170
   4beta-methylzymosterol-4alpha-carboxylic acid + NAD → 3-dehydro-4-methylzymosterol + carbon dioxide + NADH  (cytoplasm)
   Genes: ERG26
   MetaNetX MNXR128630
   Note: model.S(601,211) curated (PR #222)

22. C-3 sterol keto reductase (4-methylzymosterol), EC 1.1.1.270
   3-dehydro-4-methylzymosterol + H+ + NADPH → 4alpha-methylzymosterol + NADP(+)  (cytoplasm)
   Genes: ERG27
   KEGG R07495; MetaNetX MNXR111123

23. C-4 methyl sterol oxidase, EC 1.14.13.72
   4alpha-methylzymosterol + H+ + NADPH + oxygen → H2O + NADP(+) + zymosterol intermediate 1a  (cytoplasm)
   Genes: ERG25
   MetaNetX MNXR128521

24. C-4 methyl sterol oxidase, EC 1.14.13.72
   H+ + NADPH + oxygen + zymosterol intermediate 1a → 2 H2O + NADP(+) + zymosterol intermediate 1b  (cytoplasm)
   Genes: ERG25
   MetaNetX MNXR128522

25. C-4 methyl sterol oxidase, EC 1.14.13.72
   NADPH + oxygen + zymosterol intermediate 1b → H2O + NADP(+) + zymosterol intermediate 1c  (cytoplasm)
   Genes: ERG25
   Evidence: PMID 22194828
   Note: model.S(601,216) curated (PR #222)

26. squalene epoxidase (NADP), EC 1.14.14.17
   H+ + NADPH + oxygen + squalene → (S)-2,3-epoxysqualene + H2O + NADP(+)  (endoplasmic reticulum)
   Genes: ERG1
   Evidence: PMID 10622712
   KEGG R02874; MetaNetX MNXR104447

27. squalene synthase, EC 2.5.1.21
   2 farnesyl diphosphate + H+ + NADPH → 2 diphosphate + NADP(+) + squalene  (cytoplasm)
   Genes: ERG9
   KEGG R06223; MetaNetX MNXR104529

28. ergosteryl ester hydrolase (16:1), lipid particle, EC 3.1.1.13
   ergosteryl palmitoleate + H2O → ergosterol + H+ + palmitoleate  (lipid particle)
   Genes: TGL1 or YEH1
   Evidence: PMID 16835446, 14640980

29. ergosteryl ester hydrolase (18:1), lipid particle, EC 3.1.1.13
   H2O + ergosteryl oleate → ergosterol + H+ + oleate  (lipid particle)
   Genes: TGL1 or YEH1
   Evidence: PMID 16835446, 14640980
   MetaNetX MNXR119162

30. episteryl ester hydrolase (16:1), lipid particle, EC 3.1.1.13
   H2O + episteryl palmitoleate → H+ + palmitoleate + episterol  (lipid particle)
   Genes: YEH1
   Evidence: PMID 16835446

31. episteryl ester hydrolase (18:1), lipid particle, EC 3.1.1.13
   H2O + episteryl oleate → H+ + oleate + episterol  (lipid particle)
   Genes: YEH1
   Evidence: PMID 16835446

32. fecosteryl ester hydrolase (16:1), lipid particle, EC 3.1.1.13
   H2O + fecosteryl palmitoleate → fecosterol + H+ + palmitoleate  (lipid particle)
   Genes: YEH1
   Evidence: PMID 16835446

33. fecosteryl ester hydrolase (18:1), lipid particle, EC 3.1.1.13
   H2O + fecosteryl oleate → fecosterol + H+ + oleate  (lipid particle)
   Genes: YEH1
   Evidence: PMID 16835446

34. lanosteryl ester hydrolase (16:1), lipid particle, EC 3.1.1.13
   H2O + lanosteryl palmitoleate → H+ + palmitoleate + lanosterol  (lipid particle)
   Genes: YEH1
   Evidence: PMID 16835446

35. lanosteryl ester hydrolase (18:1), lipid particle, EC 3.1.1.13
   H2O + lanosteryl oleate → H+ + oleate + lanosterol  (lipid particle)
   Genes: YEH1
   Evidence: PMID 16835446
   MetaNetX MNXR119160

36. zymosteryl ester hydrolase (16:1), lipid particle, EC 3.1.1.13
   H2O + zymosteryl palmitoleate → H+ + zymosterol + palmitoleate  (lipid particle)
   Genes: YEH1
   Evidence: PMID 16835446

37. zymosteryl ester hydrolase (18:1), lipid particle, EC 3.1.1.13
   H2O + zymosteryl oleate → H+ + zymosterol + oleate  (lipid particle)
   Genes: YEH1
   Evidence: PMID 16835446

Subsystem: Steroid biosynthesis